Cardiolipin Biosynthesis CL(i-13:0/i-13:0/i-22:0/a-15:0) (SMP0057496, PW058417)

Organism: Homo sapiens
Category: Metabolite Pathway / Disease

Description
Cardiolipin (CL) is an important component of the inner mitochondrial membrane where it constitutes about 20% of the total lipid composition. It is essential for the optimal function of numerous enzymes that are involved in mitochondrial energy metabolism. (Wikipedia) Cardiolipin biosynthesis occurs mainly in the mitochondria, but there also exists an alternative synthesis route for CDP-diacylglycerol that takes place in the endoplasmic reticulum. This second route may supplement this pathway. All membrane-localized enzymes are coloured dark green in the image. First, dihydroxyacetone phosphate (or glycerone phosphate) from glycolysis is used by the cytosolic enzyme glycerol-3-phosphate dehydrogenase [NAD(+)] to synthesize sn-glycerol 3-phosphate. Second, the mitochondrial outer membrane enzyme glycerol-3-phosphate acyltransferase esterifies an acyl-group to the sn-1 position of sn-glycerol 3-phosphate to form 1-acyl-sn-glycerol 3-phosphate (lysophosphatidic acid or LPA). Third, the enzyme 1-acyl-sn-glycerol-3-phosphate acyltransferase converts LPA into phosphatidic acid (PA or 1,2-diacyl-sn-glycerol 3-phosphate) by esterifying an acyl-group to the sn-2 position of the glycerol backbone. PA is then transferred to the inner mitochondrial membrane to continue cardiolipin synthesis. Fourth, magnesium-dependent phosphatidate cytidylyltransferase catalyzes the conversion of PA into CDP-diacylglycerol. Fifth, CDP-diacylglycerol--glycerol-3-phosphate 3-phosphatidyltransferase synthesizes phosphatidylglycerophosphate (PGP). Sixth, phosphatidylglycerophosphatase and protein-tyrosine phosphatase dephosphorylates PGP to form phosphatidylglycerol (PG). Last, cardiolipin synthase catalyzes the synthesis of cardiolipin by transferring a phosphatidyl group from a second CDP-diacylglycerol to PG. It requires a divalent metal cation cofactor. Newly synthesized cardiolipins undergo remodeling, a process carried out by the enzyme tafazzin. A mutated tafazzin gene disrupts this post-synthetic remodeling and causes Barth syndrome (BTHS), an X-linked human disease (PMID: 16973164). BTHS patients seem to lack acyl specificity and consequently, many potential cardiolipin species can exist (PMID: 16226238).

Proteins
Phosphatidate cytidylyltransferase 2 (CDS2, O95674); Cardiolipin synthase (CRLS1, Q9UJA2); CDP-diacylglycerol--glycerol-3-phosphate 3-phosphatidyltransferase, mitochondrial (PGS1, Q32NB8); Glycerol-3-phosphate acyltransferase 1, mitochondrial (GPAM, Q9HCL2); Glycerol-3-phosphate dehydrogenase [NAD(+)], cytoplasmic (GPD1, P21695); Phosphatidylglycerophosphatase and protein-tyrosine phosphatase 1 (PTPMT1, Q8WUK0); 1-acyl-sn-glycerol-3-phosphate acyltransferase epsilon (AGPAT5, Q9NUQ2)

Metabolites
CDP-DG(i-13:0/i-13:0); CDP-DG(i-22:0/a-15:0); CL(i-13:0/i-13:0/i-22:0/a-15:0); Coenzyme A; Cytidine monophosphate; Cytidine triphosphate; Dihydroxyacetone phosphate; Glycerol 3-phosphate; Hydrogen Ion; Isotridecanoyl-CoA; LPA(i-13:0/0:0); NAD; NADH; PA(i-13:0/i-13:0); PG(i-13:0/i-13:0); PGP(i-13:0/i-13:0); Phosphate; Pyrophosphate; Water

Reactions and transport
1. NADH + Dihydroxyacetone phosphate + Hydrogen Ion => NAD + Glycerol 3-phosphate; enzyme: Glycerol-3-phosphate dehydrogenase [NAD(+)], cytoplasmic (GPD1)
2. Isotridecanoyl-CoA + Glycerol 3-phosphate => Coenzyme A + LPA(i-13:0/0:0); enzyme: Glycerol-3-phosphate acyltransferase 1, mitochondrial (GPAM)
3. LPA(i-13:0/0:0) + Isotridecanoyl-CoA => Coenzyme A + PA(i-13:0/i-13:0); enzyme: 1-acyl-sn-glycerol-3-phosphate acyltransferase epsilon (AGPAT5)
4. Cytidine triphosphate + PA(i-13:0/i-13:0) => CDP-DG(i-13:0/i-13:0) + Pyrophosphate; enzyme: Phosphatidate cytidylyltransferase 2 (CDS2); EC 2.7.7.41
5. CDP-DG(i-13:0/i-13:0) + Glycerol 3-phosphate => Cytidine monophosphate + PGP(i-13:0/i-13:0); enzyme: CDP-diacylglycerol--glycerol-3-phosphate 3-phosphatidyltransferase, mitochondrial (PGS1); EC 2.7.8.5
6. Water + PGP(i-13:0/i-13:0) => Phosphate + PG(i-13:0/i-13:0); enzyme: Phosphatidylglycerophosphatase and protein-tyrosine phosphatase 1 (PTPMT1)
7. CDP-DG(i-22:0/a-15:0) + PG(i-13:0/i-13:0) => Cytidine monophosphate + CL(i-13:0/i-13:0/i-22:0/a-15:0); enzyme: Cardiolipin synthase (CRLS1)

Linked pathways
Glycolysis via Dihydroxyacetone phosphate

References
PMID 16678169, PMID 21173190, PMID 22409430, PMID 18238778, PMID 16460752, PMID 24549054, PMID 7772607, PMID 14702039